Reactions with no subsystem in an organism or community that the file does not name (part 17 of 47)
Subsystem of Mergem of draft translated to metanetx (mergem v1.1.0) (natJimenez/eukaryo_methods), a genome-scale metabolic model of an organism or community that the file does not name. It holds 3532 reactions and 4302 genes.

- H2O + an N-modified aminoacyl-[tRNA] -> an uncharged tRNA + an N-modified amino acid + H+ in the cytosol. peptidyl-tRNA hydrolase, encoded by gp_EGV__NINE____SIX____SIX____THREE____TWO______FOUR____SIX______ONE__ or gp_EGW__ZERO____SEVEN____SIX____EIGHT____ZERO______FOUR____SIX______ONE__ or gp_EGV__NINE____TWO____THREE____SIX____SIX______FOUR____SIX______ONE__ or gp_EGW__ONE____FOUR____NINE____FIVE____ONE______FOUR____SIX______ONE__.
- AMP + H2O + H+ -> IMP + Ammonium in the cytosol. Adenosine monophosphate deaminase, encoded by gp___ONE____ZERO____ZERO____SEVEN____SEVEN____FOUR____NINE____ONE____ZERO__ or gp___ONE____ZERO____ZERO____SEVEN____FIVE____SEVEN____NINE____ZERO____ONE__ or gp___ONE____ZERO____ZERO____SEVEN____FIVE____EIGHT____THREE____EIGHT____SIX__.
- 8 H2O + Starch, structure 1 (1,6-{7[1,4-Glc], 4[1,4-Glc]}) -> 8 D-Glucose + Starch, structure 2 (1,6-{2[1,4-Glc], [1,4-Glc]}) in the extracellular. Alpha-amylase, extracellular (strch1 -> strch2), encoded by gp___ONE____ZERO____ZERO____SIX____EIGHT____NINE____THREE____ONE____FIVE__ or (gp___ONE____ZERO____ZERO____SEVEN____FIVE____NINE____SIX____ONE____TWO__ and gp___ONE____ZERO____ZERO____SEVEN____SIX____FIVE____EIGHT____EIGHT____SEVEN__) or (gp___ONE____ZERO____ZERO____SEVEN____SIX____SEVEN____ZERO____ZERO____ONE__ and gp___ONE____ZERO____ZERO____SEVEN____SIX____SIX____THREE____ONE____EIGHT__).
- H2O + Starch, structure 2 (1,6-{2[1,4-Glc], [1,4-Glc]}) -> D-Glucose + Maltose in the extracellular. Oligo-1,6-glucosidase (strch2 ->strch3), extracellular, encoded by gp___ONE____ZERO____ZERO____SEVEN____SEVEN____THREE____SIX____TWO____ZERO__.
- H2O + Maltose -> 2 D-Glucose in the extracellular. Alpha-glucosidase, extracellular, encoded by gp___ONE____ZERO____ZERO____SEVEN____SIX____NINE____ZERO____ONE____SIX__.
- ATP [cytosol] + D-Glucose [extracellular] + H2O [cytosol] + 2 Sodium [extracellular] -> ADP [cytosol] + D-Glucose [cytosol] + H+ [cytosol] + 2 Sodium [cytosol] + Phosphate [cytosol]. Transport of D-glucose from extracellular space to cytosol of mucosal cells in small intestine, encoded by gp___ONE____ZERO____ZERO____SEVEN____SIX____SEVEN____TWO____EIGHT____ONE__.
- H2O + Maltotetraose <-> D-Glucose + Maltotriose in the extracellular. Alpha-Amylase, encoded by gp___ONE____ZERO____ZERO____SEVEN____SIX____ZERO____ONE____TWO____SIX__ or (gp___ONE____ZERO____ZERO____SEVEN____SIX____SEVEN____ZERO____ZERO____ONE__ and gp___ONE____ZERO____ZERO____SEVEN____SIX____SIX____THREE____ONE____EIGHT__).
- H2O + Maltopentaose <-> D-Glucose + Maltotetraose in the extracellular. Alpha-Amylase, encoded by (gp___ONE____ZERO____ZERO____SEVEN____SIX____SEVEN____ZERO____ZERO____ONE__ and gp___ONE____ZERO____ZERO____SEVEN____SIX____SIX____THREE____ONE____EIGHT__) or gp___ONE____ZERO____ZERO____SEVEN____SIX____ZERO____ONE____TWO____SIX__.
- H2O + Maltohexaose <-> D-Glucose + Maltopentaose in the extracellular. Alpha-Amylase, encoded by (gp___ONE____ZERO____ZERO____SEVEN____SIX____SEVEN____ZERO____ZERO____ONE__ and gp___ONE____ZERO____ZERO____SEVEN____SIX____SIX____THREE____ONE____EIGHT__) or gp___ONE____ZERO____ZERO____SEVEN____SIX____ZERO____ONE____TWO____SIX__.
- H2O + Maltoheptaose <-> D-Glucose + Maltohexaose in the extracellular. Alpha-Amylase, encoded by (gp___ONE____ZERO____ZERO____SEVEN____SIX____SEVEN____ZERO____ZERO____ONE__ and gp___ONE____ZERO____ZERO____SEVEN____SIX____SIX____THREE____ONE____EIGHT__) or gp___ONE____ZERO____ZERO____SEVEN____SIX____ZERO____ONE____TWO____SIX__.
- Maltodecaose + H2O <-> Maltononaose + D-Glucose in the extracellular. Alpha-Amylase, encoded by (gp___ONE____ZERO____ZERO____SEVEN____SIX____SEVEN____ZERO____ZERO____ONE__ and gp___ONE____ZERO____ZERO____SEVEN____SIX____SIX____THREE____ONE____EIGHT__) or gp___ONE____ZERO____ZERO____SEVEN____SIX____ZERO____ONE____TWO____SIX__.
- H2O + Isomaltose <-> 2 D-Glucose in the extracellular. Isomaltose 6-Alpha-D-Glucanohydrolase, encoded by gp___ONE____ZERO____ZERO____SEVEN____SEVEN____THREE____SIX____TWO____ZERO__.
- H2O + Maltotriose -> D-Glucose + Maltose in the extracellular. Maltodextrin glucosidase (maltotriose), extracellular, encoded by gp___ONE____ZERO____ZERO____SEVEN____SIX____NINE____ZERO____ONE____SIX__.
- Glycogen, structure 2 (glycogenin-1,6-{7[1,4-Glc], 4[1,4-Glc]}) + 8 H2O -> 8 D-Glucose + Glycogen, structure 4 (glycogenin-1,6-{2[1,4-Glc], [1,4-Glc]}) in the extracellular. Alpha-amylase, extracellular (glygn2 -> glygn4), encoded by gp___ONE____ZERO____ZERO____SIX____EIGHT____NINE____THREE____ONE____FIVE__ or (gp___ONE____ZERO____ZERO____SEVEN____FIVE____NINE____SIX____ONE____TWO__ and gp___ONE____ZERO____ZERO____SEVEN____SIX____FIVE____EIGHT____EIGHT____SEVEN__) or (gp___ONE____ZERO____ZERO____SEVEN____SIX____SEVEN____ZERO____ZERO____ONE__ and gp___ONE____ZERO____ZERO____SEVEN____SIX____SIX____THREE____ONE____EIGHT__).
- Glycogen, structure 4 (glycogenin-1,6-{2[1,4-Glc], [1,4-Glc]}) + H2O -> D-Glucose + Glycogen, structure 5 (glycogenin-2[1,4-Glc]) in the extracellular. Oligo-1,6-glucosidase (glygn4 -> glygn5), extracellular, encoded by gp___ONE____ZERO____ZERO____SEVEN____SEVEN____THREE____SIX____TWO____ZERO__.
- Glycogen, structure 5 (glycogenin-2[1,4-Glc]) + H2O -> Tyr-194 of apo-glycogenin protein (primer for glycogen synthesis) + Maltose in the extracellular. Glucoamylase, extracellular (glygn5 -> malt), encoded by gp___ONE____ZERO____ZERO____SEVEN____SIX____NINE____ZERO____ONE____SIX__.
- ATP + Pantetheine -> Pantetheine 4'-phosphate + ADP + H+ in the cytosol. ATP:pantetheine 4'-phosphotransferase, encoded by gp___ONE____ZERO____ZERO____SEVEN____SIX____SEVEN____ONE____FOUR____ONE__ or gp___ONE____ZERO____ZERO____SEVEN____SEVEN____THREE____THREE____NINE____SEVEN__ or gp___ONE____ZERO____ZERO____SEVEN____SIX____EIGHT____SEVEN____NINE____EIGHT__ or gp___ONE____ZERO____ZERO____SEVEN____SIX____EIGHT____SEVEN____SEVEN____ONE__.
- ATP + 2 H2O -> AMP + 2 phosphate + 2 H+ in the cytosol. ATP phosphohydrolase, encoded by gp_EGV__NINE____SEVEN____FOUR____ONE____NINE______FOUR____SIX______ONE__ or gp_EGW__ONE____FOUR____FOUR____EIGHT____THREE______FOUR____SIX______ONE__ or gp_EGW__ZERO____SEVEN____TWO____EIGHT____TWO______FOUR____SIX______ONE__ or gp_EGV__NINE____NINE____TWO____FIVE____FIVE______FOUR____SIX______ONE__ or gp_EGW__ONE____ONE____SIX____ONE____EIGHT______FOUR____SIX______ONE__ or gp_EGV__NINE____SEVEN____EIGHT____SEVEN____SEVEN______FOUR____SIX______ONE__ or gp_EGV__NINE____NINE____TWO____FIVE____FOUR______FOUR____SIX______ONE__ or gp_EGW__ZERO____SEVEN____TWO____EIGHT____ONE______FOUR____SIX______ONE__.
- L-Arabinose + NADPH + H+ -> L Arabinitol + NADP+ in the cytosol. Arabinose reductase, encoded by gp___ONE____ZERO____ZERO____SIX____EIGHT____NINE____ONE____ZERO____SIX__ or gp___ONE____ZERO____ZERO____SEVEN____FIVE____ONE____SEVEN____FIVE____FIVE__ or gp___ONE____ZERO____ZERO____SEVEN____FIVE____ONE____TWO____SEVEN____TWO__.
- arachidonate + oxygen -> (12S)-HPETE in the cytosol. arachidonate (12S)-lipoxygenase, encoded by gp_EGV__NINE____THREE____NINE____TWO____FOUR______FOUR____SIX______ONE__ or gp_EGV__NINE____THREE____NINE____TWO____FIVE______FOUR____SIX______ONE__.
- (12S)-HPETE -> (5Z,9E,14Z)-(8R,11S,12S)-11,12-epoxy-8-hydroxyicosa-5,9,14-trienoate in the cytosol. RXN-14948, encoded by gp_EGV__NINE____THREE____EIGHT____SEVEN____TWO______FOUR____SIX______ONE__ or gp_EGV__NINE____THREE____EIGHT____SEVEN____THREE______FOUR____SIX______ONE__.
- (12S)-HPETE + a reduced unknown electron carrier -> (12S)-hydroxyarachidonate + H2O + an oxidized unknown electron carrier in the cytosol. phospholipid-hydroperoxide glutathione peroxidase GPX4, encoded by gp_EGW__ONE____ONE____ONE____SIX____NINE______FOUR____SIX______ONE__ or gp_EGW__ZERO____SEVEN____SIX____ZERO____THREE______FOUR____SIX______ONE__ or gp_EGV__NINE____NINE____FOUR____EIGHT____FOUR______FOUR____SIX______ONE__ or gp_EGW__ZERO____SEVEN____SIX____ZERO____FOUR______FOUR____SIX______ONE__.
- (S)-2-hydroxyglutarate + an oxidized unknown electron carrier <-> 2-oxoglutarate + a reduced unknown electron carrier in the cytosol. 2-HYDROXYGLUTARATE-DEHYDROGENASE-RXN, encoded by gp_EGW__ONE____FOUR____FOUR____TWO____TWO______FOUR____SIX______ONE__ or gp_EGW__ONE____FOUR____FOUR____TWO____THREE______FOUR____SIX______ONE__.
- cholesterol + a reduced unknown electron carrier + oxygen -> 25-hydroxycholesterol + an oxidized unknown electron carrier + H2O in the cytosol. cholesterol 25 monooxygenase, encoded by gp_EGV__NINE____ONE____NINE____THREE____FOUR______FOUR____SIX______ONE__.
- a 3-oxo-5-β-steroid + an oxidized unknown electron carrier <-> a 3-oxo-Δ4-steroid + a reduced unknown electron carrier in the cytosol. 3-oxo-5-beta-steroid 4-dehydrogenase, encoded by gp_EGV__NINE____NINE____ZERO____FOUR____FIVE______FOUR____SIX______ONE__.
- all-trans-retinol + a reduced unknown electron carrier -> all-trans-13,14-dihydroretinol + an oxidized unknown electron carrier in the cytosol. all-trans-retinol 13,14-reductase, encoded by gp_EGV__NINE____THREE____ONE____NINE____NINE______FOUR____SIX______ONE__.
- (R)-2-hydroxyglutarate + an oxidized unknown electron carrier -> 2-oxoglutarate + a reduced unknown electron carrier in the cytosol. (R)-2-hydroxyglutarate dehydrogenase, encoded by gp_EGW__ONE____THREE____FIVE____THREE____SIX______FOUR____SIX______ONE__ or gp_EGV__NINE____FIVE____THREE____THREE____NINE______FOUR____SIX______ONE__ or gp_EGW__ZERO____FIVE____THREE____NINE____SIX______FOUR____SIX______ONE__ or gp_EGV__NINE____FOUR____SEVEN____ONE____FOUR______FOUR____SIX______ONE__.
- 2 S-adenosyl-L-methionine + an N6-L-threonylcarbamoyladenine37 in tRNA + a sulfurated + a reduced unknown electron carrier -> S-adenosyl-L-homocysteine + an unsulfurated + 5'-deoxyadenosine + L-methionine + an oxidized unknown electron carrier + 2 H+ + a 2-methylsulfanyl-N6-L-threonylcarbamoyladenine37 in tRNA in the cytosol. RXN-14531, encoded by gp_EGV__NINE____NINE____TWO____TWO____FIVE______FOUR____SIX______ONE__ or gp_EGV__NINE____NINE____TWO____TWO____SIX______FOUR____SIX______ONE__.
- L-cysteine + an unsulfurated -> L-alanine + a sulfurated in the cytosol. cysteine desulfurase, encoded by gp_EGW__ZERO____TWO____SEVEN____EIGHT____TWO______FOUR____SIX______ONE__.
- a sulfurated + hydrogen cyanide -> an unsulfurated + thiocyanate + H+ in the cytosol. RXN0-6359, encoded by gp_EGW__ONE____TWO____SEVEN____FOUR____ZERO______FOUR____SIX______ONE__ or gp_EGW__ONE____TWO____SEVEN____FOUR____ONE______FOUR____SIX______ONE__.
- L-cysteine + a carboxy-adenylated-[ThiS sulfur-carrier protein] + a reduced unknown electron carrier -> a thiocarboxy-[ThiS-Protein] + L-alanine + AMP + an oxidized unknown electron carrier + 2 H+ in the cytosol. cysteine desulfurase, encoded by gp_EGW__ZERO____TWO____SEVEN____EIGHT____TWO______FOUR____SIX______ONE__.
- a reduced unknown electron carrier + (5S)-HPETE -> H2O + an oxidized unknown electron carrier + (5S)-hydroxyarachidonate in the cytosol. phospholipid-hydroperoxide glutathione peroxidase GPX4, encoded by gp_EGW__ONE____ONE____ONE____SIX____NINE______FOUR____SIX______ONE__ or gp_EGW__ZERO____SEVEN____SIX____ZERO____THREE______FOUR____SIX______ONE__ or gp_EGV__NINE____NINE____FOUR____EIGHT____FOUR______FOUR____SIX______ONE__ or gp_EGW__ZERO____SEVEN____SIX____ZERO____FOUR______FOUR____SIX______ONE__.
- selenate + a reduced unknown electron carrier -> selenite + H2O + an oxidized unknown electron carrier in the cytosol. selenate reductase, encoded by gp_EGW__ZERO____NINE____SIX____NINE____ONE______FOUR____SIX______ONE__.
- L-selenocysteine + a reduced unknown electron carrier -> selenide + an oxidized unknown electron carrier + 2 H+ + L-alanine in the cytosol. selenocysteine lyase, encoded by gp_EGV__NINE____ONE____TWO____NINE____EIGHT______FOUR____SIX______ONE__ or gp_EGW__ONE____ZERO____NINE____THREE____NINE______FOUR____SIX______ONE__.
- phytanoyl-CoA + 2-oxoglutarate + oxygen -> 2-hydroxyphytanoyl-CoA + succinate + CO2 in the cytosol. 1.14.11.18-RXN, encoded by gp_EGV__NINE____FIVE____FOUR____THREE____NINE______FOUR____SIX______ONE__ or gp_EGW__ONE____FOUR____ONE____SIX____TWO______FOUR____SIX______ONE__.
- (S)-3-hydroxybutanoate + 2-oxoglutarate <-> (R)-2-hydroxyglutarate + acetoacetate in the cytosol. HYDROXYACID-OXOACID-TRANSHYDROGENASE-RXN, encoded by gp_EGW__ZERO____FOUR____ONE____NINE____SEVEN______FOUR____SIX______ONE__.
- a [hypoxia inducible factor (HIF) α subunit]-L-proline + 2-oxoglutarate + oxygen -> a [hypoxia inducible factor (HIF) α subunit]-trans 4-hyroxy-L-proline + succinate + CO2 in the cytosol. hypoxia-inducible factor-proline dioxygenase, encoded by gp_EGW__ZERO____ONE____ONE____NINE____SEVEN______FOUR____SIX______ONE__ or gp_EGW__ONE____FOUR____NINE____THREE____ONE______FOUR____SIX______ONE__ or gp_EGW__ZERO____THREE____THREE____FOUR____SEVEN______FOUR____SIX______ONE__.
- a [hypoxia inducible factor (HIF) α subunit]-L-asparagine + 2-oxoglutarate + oxygen -> a [hypoxia inducible factor (HIF) α subunit]-(3S)-hydroxy-L-asparagine + succinate + CO2 in the cytosol. hypoxia-inducible factor-asparagine dioxygenase, encoded by gp_EGW__ZERO____THREE____EIGHT____EIGHT____ONE______FOUR____SIX______ONE__.
- a methylated nucleobase within DNA + oxygen + 2-oxoglutarate -> a nucleobase within DNA + CO2 + formaldehyde + succinate in the cytosol. oxidative DNA demethylase, encoded by gp_EGW__ONE____ZERO____SIX____TWO____THREE______FOUR____SIX______ONE__ or gp_EGW__ONE____THREE____EIGHT____NINE____EIGHT______FOUR____SIX______ONE__ or gp_EGV__NINE____THREE____SEVEN____NINE____THREE______FOUR____SIX______ONE__ or gp_EGW__ZERO____ONE____EIGHT____FOUR____SEVEN______FOUR____SIX______ONE__ or gp_EGV__NINE____ONE____SIX____SIX____THREE______FOUR____SIX______ONE__ or gp_EGW__ZERO____NINE____NINE____FIVE____EIGHT______FOUR____SIX______ONE__ or gp_EGW__ONE____ZERO____ZERO____ONE____FOUR______FOUR____SIX______ONE__ or gp_EGV__NINE____THREE____SEVEN____NINE____FOUR______FOUR____SIX______ONE__ or gp_EGV__NINE____TWO____ZERO____ONE____ZERO______FOUR____SIX______ONE__ or gp_EGW__ONE____FOUR____SEVEN____FIVE____ZERO______FOUR____SIX______ONE__.
- a [protein] N6,N6-dimethyl-L-lysine + 2 2-oxoglutarate + 2 oxygen + H+ -> a [protein]-L-lysine + 2 succinate + 2 formaldehyde + 2 CO2 in the cytosol. [histone H3]-N6,N6-dimethyl-L-lysine-36 demethylase, encoded by gp_EGV__NINE____EIGHT____SEVEN____SEVEN____EIGHT______FOUR____SIX______ONE__ or gp_EGW__ZERO____EIGHT____THREE____ONE____THREE______FOUR____SIX______ONE__ or gp_EGW__ZERO____THREE____TWO____THREE____FIVE______FOUR____SIX______ONE__ or gp_EGV__NINE____FIVE____FIVE____SEVEN____EIGHT______FOUR____SIX______ONE__ or gp_EGW__ZERO____TWO____THREE____TWO____SEVEN______FOUR____SIX______ONE__ or gp_EGW__ZERO____SEVEN____FOUR____SIX____ONE______FOUR____SIX______ONE__ or gp_EGW__ZERO____ONE____SIX____TWO____SEVEN______FOUR____SIX______ONE__ or gp_EGW__ONE____THREE____EIGHT____ONE____SIX______FOUR____SIX______ONE__ or gp_EGW__ZERO____TWO____THREE____TWO____EIGHT______FOUR____SIX______ONE__ or gp_EGW__ONE____TWO____THREE____NINE____THREE______FOUR____SIX______ONE__ or gp_EGW__ONE____TWO____THREE____NINE____FOUR______FOUR____SIX______ONE__.
- a [protein]-L-lysine + a [protein]-L-glutamine -> a protein with an N6-(γ-glutamyl)-L-lysine crosslink + ammonium in the cytosol. fibrin-glutamine γ-glutamyltransferase, encoded by gp_EGV__NINE____TWO____FOUR____FOUR____SEVEN______FOUR____SIX______ONE__ or gp_EGW__ZERO____SIX____TWO____FIVE____EIGHT______FOUR____SIX______ONE__ or gp_EGV__NINE____SEVEN____TWO____ZERO____SIX______FOUR____SIX______ONE__ or gp_EGV__NINE____EIGHT____TWO____THREE____THREE______FOUR____SIX______ONE__ or gp_EGV__NINE____SEVEN____NINE____NINE____TWO______FOUR____SIX______ONE__ or gp_EGV__NINE____SEVEN____TWO____ONE____SEVEN______FOUR____SIX______ONE__ or gp_EGV__NINE____TWO____FOUR____FOUR____SIX______FOUR____SIX______ONE__ or gp_EGV__NINE____SEVEN____TWO____ONE____NINE______FOUR____SIX______ONE__ or gp_EGW__ONE____ONE____TWO____SEVEN____NINE______FOUR____SIX______ONE__ or gp_EGV__NINE____SEVEN____TWO____ONE____EIGHT______FOUR____SIX______ONE__.
- a [protein]-L-lysine + oxygen + H2O -> a [protein]-(S)-2-amino-6-oxohexanoate + ammonium + hydrogen peroxide in the cytosol. protein-lysine 6-oxidase, encoded by gp_EGV__NINE____ONE____NINE____SEVEN____FOUR______FOUR____SIX______ONE__ or gp_EGW__ONE____FOUR____SEVEN____TWO____ZERO______FOUR____SIX______ONE__ or gp_EGV__NINE____NINE____TWO____NINE____NINE______FOUR____SIX______ONE__ or gp_EGW__ONE____ONE____SEVEN____NINE____ZERO______FOUR____SIX______ONE__.
- an [E1 ubiquitin-activating enzyme]-S-ubiquitinyl-L-cysteine + a [protein]-L-lysine <-> an [E1 ubiquitin-activating enzyme]-L-cysteine + a [protein]-N6-monoubiquitinyl-L-lysine + H+ in the cytosol. RXN-16302, encoded by gp_EGW__ZERO____FOUR____SIX____NINE____TWO______FOUR____SIX______ONE__.
- an [E1 ubiquitin-activating enzyme]-S-ubiquitinyl-L-cysteine + an N-terminal amino acyl-[protein] <-> an N-terminal-monoubiquitinyl-[protein] + an [E1 ubiquitin-activating enzyme]-L-cysteine + H+ in the cytosol. RXN-15565, encoded by gp_EGV__NINE____FOUR____NINE____ONE____SEVEN______FOUR____SIX______ONE__.
- a [protein]-N6-monoubiquitinyl-L-lysine + H2O -> a [protein]-L-lysine + a [ubiquitin] C-terminal glycine in the cytosol. deubiquitinase, encoded by gp_EGV__NINE____THREE____THREE____SEVEN____SEVEN______FOUR____SIX______ONE__ or gp_EGW__ZERO____ZERO____TWO____ONE____SEVEN______FOUR____SIX______ONE__ or gp_EGW__ZERO____FOUR____NINE____ONE____SEVEN______FOUR____SIX______ONE__ or gp_EGW__ONE____ONE____SIX____SIX____SIX______FOUR____SIX______ONE__ or gp_EGW__ONE____ZERO____ONE____THREE____TWO______FOUR____SIX______ONE__ or gp_EGV__NINE____SIX____NINE____ZERO____NINE______FOUR____SIX______ONE__ or gp_EGV__NINE____THREE____ONE____EIGHT____EIGHT______FOUR____SIX______ONE__ or gp_EGW__ONE____THREE____THREE____SIX____SIX______FOUR____SIX______ONE__ or gp_EGW__ZERO____SEVEN____THREE____THREE____TWO______FOUR____SIX______ONE__ or gp_EGV__NINE____THREE____FIVE____EIGHT____FOUR______FOUR____SIX______ONE__ or gp_EGV__NINE____FOUR____FOUR____ONE____ONE______FOUR____SIX______ONE__ or gp_EGW__ZERO____FOUR____NINE____NINE____TWO______FOUR____SIX______ONE__ or gp_EGV__NINE____ONE____FOUR____SIX____FOUR______FOUR____SIX______ONE__ or gp_EGW__ONE____THREE____SIX____FIVE____NINE______FOUR____SIX______ONE__ or gp_EGW__ZERO____EIGHT____THREE____NINE____ZERO______FOUR____SIX______ONE__ or gp_EGW__ZERO____NINE____ONE____FOUR____TWO______FOUR____SIX______ONE__ or gp_EGW__ONE____TWO____TWO____ZERO____FIVE______FOUR____SIX______ONE__ or gp_EGW__ZERO____ZERO____EIGHT____SIX____FIVE______FOUR____SIX______ONE__ or gp_EGW__ZERO____ZERO____EIGHT____SEVEN____NINE______FOUR____SIX______ONE__ or gp_EGW__ONE____ONE____SIX____ONE____THREE______FOUR____SIX______ONE__ or gp_EGV__NINE____NINE____FOUR____ONE____FIVE______FOUR____SIX______ONE__ or gp_EGW__ZERO____ZERO____THREE____TWO____ZERO______FOUR____SIX______ONE__ or gp_EGW__ONE____ONE____FOUR____FOUR____ZERO______FOUR____SIX______ONE__ or gp_EGW__ONE____THREE____THREE____EIGHT____ONE______FOUR____SIX______ONE__ or gp_EGW__ZERO____SEVEN____ONE____SIX____ZERO______FOUR____SIX______ONE__ or gp_EGV__NINE____SIX____SIX____SIX____SIX______FOUR____SIX______ONE__ or gp_EGW__ONE____FOUR____SEVEN____NINE____EIGHT______FOUR____SIX______ONE__ or gp_EGV__NINE____TWO____EIGHT____THREE____FIVE______FOUR____SIX______ONE__ or gp_EGV__NINE____EIGHT____SIX____ONE____EIGHT______FOUR____SIX______ONE__ or gp_EGW__ZERO____SIX____ZERO____EIGHT____ZERO______FOUR____SIX______ONE__ or gp_EGV__NINE____SIX____NINE____TWO____SEVEN______FOUR____SIX______ONE__ or gp_EGW__ZERO____EIGHT____NINE____FOUR____THREE______FOUR____SIX______ONE__ or gp_EGW__ZERO____ONE____ZERO____TWO____NINE______FOUR____SIX______ONE__ or gp_EGV__NINE____SEVEN____EIGHT____EIGHT____ONE______FOUR____SIX______ONE__ or gp_EGV__NINE____FOUR____NINE____THREE____ONE______FOUR____SIX______ONE__ or gp_EGW__ZERO____NINE____ZERO____FIVE____THREE______FOUR____SIX______ONE__ or gp_EGW__ZERO____SEVEN____SEVEN____NINE____EIGHT______FOUR____SIX______ONE__ or gp_EGV__NINE____FOUR____SEVEN____ONE____TWO______FOUR____SIX______ONE__ or gp_EGW__ONE____FOUR____SEVEN____SIX____THREE______FOUR____SIX______ONE__ or gp_EGV__NINE____EIGHT____FIVE____FOUR____FIVE______FOUR____SIX______ONE__ or gp_EGW__ONE____FOUR____NINE____NINE____FIVE______FOUR____SIX______ONE__ or gp_EGW__ONE____ZERO____SIX____TWO____FOUR______FOUR____SIX______ONE__ or gp_EGW__ONE____ZERO____FOUR____EIGHT____FOUR______FOUR____SIX______ONE__ or gp_EGW__ZERO____ONE____SIX____EIGHT____SIX______FOUR____SIX______ONE__ or gp_EGV__NINE____ONE____SEVEN____ONE____SEVEN______FOUR____SIX______ONE__ or gp_EGW__ZERO____FOUR____EIGHT____TWO____SIX______FOUR____SIX______ONE__ or gp_EGV__NINE____FIVE____SEVEN____FIVE____FIVE______FOUR____SIX______ONE__ or gp_EGV__NINE____FOUR____EIGHT____FIVE____ONE______FOUR____SIX______ONE__ or gp_EGW__ZERO____EIGHT____FIVE____FIVE____EIGHT______FOUR____SIX______ONE__ or gp_EGW__ZERO____EIGHT____FOUR____ZERO____NINE______FOUR____SIX______ONE__ or gp_EGW__ONE____FIVE____ONE____TWO____ZERO______FOUR____SIX______ONE__ or gp_EGV__NINE____TWO____SEVEN____FOUR____SIX______FOUR____SIX______ONE__ or gp_EGW__ONE____TWO____SIX____SEVEN____SIX______FOUR____SIX______ONE__ or gp_EGV__NINE____SIX____NINE____ONE____ZERO______FOUR____SIX______ONE__ or gp_EGV__NINE____SIX____ZERO____NINE____THREE______FOUR____SIX______ONE__ or gp_EGW__ZERO____ONE____FOUR____THREE____THREE______FOUR____SIX______ONE__ or gp_EGV__NINE____ONE____SIX____SIX____ONE______FOUR____SIX______ONE__ or gp_EGV__NINE____THREE____EIGHT____THREE____FOUR______FOUR____SIX______ONE__ or gp_EGW__ZERO____FOUR____SIX____FIVE____TWO______FOUR____SIX______ONE__ or gp_EGV__NINE____SIX____SIX____SIX____FIVE______FOUR____SIX______ONE__ or gp_EGW__ZERO____FOUR____NINE____ONE____EIGHT______FOUR____SIX______ONE__ or gp_EGW__ZERO____FOUR____TWO____ONE____THREE______FOUR____SIX______ONE__ or gp_EGV__NINE____SIX____EIGHT____FIVE____ONE______FOUR____SIX______ONE__ or gp_EGW__ZERO____ZERO____NINE____SIX____ONE______FOUR____SIX______ONE__ or gp_EGW__ONE____FOUR____TWO____FIVE____FOUR______FOUR____SIX______ONE__ or gp_EGW__ZERO____ONE____ZERO____TWO____EIGHT______FOUR____SIX______ONE__ or gp_EGW__ZERO____NINE____SEVEN____TWO____SEVEN______FOUR____SIX______ONE__ or gp_EGW__ZERO____TWO____EIGHT____FOUR____THREE______FOUR____SIX______ONE__ or gp_EGV__NINE____SIX____FIVE____FIVE____EIGHT______FOUR____SIX______ONE__ or gp_EGW__ONE____FOUR____SEVEN____SIX____FOUR______FOUR____SIX______ONE__ or gp_EGW__ZERO____SEVEN____TWO____THREE____EIGHT______FOUR____SIX______ONE__ or gp_EGV__NINE____SIX____EIGHT____NINE____FIVE______FOUR____SIX______ONE__ or gp_EGV__NINE____FIVE____SEVEN____FIVE____FOUR______FOUR____SIX______ONE__ or gp_EGW__ZERO____EIGHT____FOUR____ONE____ONE______FOUR____SIX______ONE__ or gp_EGW__ZERO____EIGHT____NINE____FIVE____EIGHT______FOUR____SIX______ONE__ or gp_EGV__NINE____ONE____NINE____THREE____ZERO______FOUR____SIX______ONE__ or gp_EGW__ZERO____FIVE____ONE____FOUR____ONE______FOUR____SIX______ONE__ or gp_EGW__ONE____THREE____ONE____EIGHT____EIGHT______FOUR____SIX______ONE__ or gp_EGV__NINE____SIX____NINE____EIGHT____ONE______FOUR____SIX______ONE__ or gp_EGW__ZERO____TWO____FOUR____NINE____SIX______FOUR____SIX______ONE__ or gp_EGW__ONE____ONE____EIGHT____EIGHT____NINE______FOUR____SIX______ONE__ or gp_EGW__ZERO____NINE____EIGHT____NINE____EIGHT______FOUR____SIX______ONE__ or gp_EGW__ONE____THREE____ZERO____TWO____TWO______FOUR____SIX______ONE__ or gp_EGV__NINE____THREE____EIGHT____NINE____TWO______FOUR____SIX______ONE__ or gp_EGW__ZERO____NINE____EIGHT____NINE____NINE______FOUR____SIX______ONE__ or gp_EGW__ZERO____ZERO____FIVE____ONE____THREE______FOUR____SIX______ONE__ or gp_EGW__ONE____ONE____THREE____ZERO____SIX______FOUR____SIX______ONE__ or gp_EGW__ONE____ZERO____FOUR____TWO____SEVEN______FOUR____SIX______ONE__ or gp_EGV__NINE____NINE____EIGHT____THREE____ZERO______FOUR____SIX______ONE__ or gp_EGV__NINE____FOUR____SEVEN____EIGHT____FIVE______FOUR____SIX______ONE__ or gp_EGW__ONE____FOUR____FIVE____ONE____NINE______FOUR____SIX______ONE__ or gp_EGV__NINE____FOUR____ONE____ONE____SIX______FOUR____SIX______ONE__.
- an [E2 ubiquitin-conjugating enzyme]-S-ubiquitinyl-L-cysteine + a [protein]-L-lysine -> an [E2 ubiquitin-conjugating enzyme]-L-cysteine + a [protein]-N6-monoubiquitinyl-L-lysine + H+ in the cytosol. RXN-19355, encoded by gp_EGW__ONE____THREE____SIX____FOUR____NINE______FOUR____SIX______ONE__ or gp_EGW__ZERO____FIVE____SEVEN____FOUR____NINE______FOUR____SIX______ONE__ or gp_EGW__ONE____THREE____FOUR____ZERO____ONE______FOUR____SIX______ONE__ or gp_EGW__ONE____FOUR____TWO____SEVEN____FOUR______FOUR____SIX______ONE__ or gp_EGW__ONE____THREE____TWO____NINE____ONE______FOUR____SIX______ONE__ or gp_EGV__NINE____SEVEN____TWO____EIGHT____SIX______FOUR____SIX______ONE__ or gp_EGW__ZERO____ZERO____SIX____SEVEN____EIGHT______FOUR____SIX______ONE__ or gp_EGW__ZERO____FIVE____ONE____FIVE____FOUR______FOUR____SIX______ONE__ or gp_EGW__ZERO____FIVE____SEVEN____FIVE____ZERO______FOUR____SIX______ONE__ or gp_EGV__NINE____ONE____SIX____FIVE____SEVEN______FOUR____SIX______ONE__ or gp_EGW__ZERO____ONE____TWO____FIVE____THREE______FOUR____SIX______ONE__ or gp_EGW__ZERO____SIX____SIX____SIX____ZERO______FOUR____SIX______ONE__ or gp_EGW__ONE____THREE____ONE____SIX____ZERO______FOUR____SIX______ONE__ or gp_EGW__ONE____ZERO____FOUR____NINE____THREE______FOUR____SIX______ONE__ or gp_EGW__ZERO____ZERO____ZERO____NINE____SEVEN______FOUR____SIX______ONE__ or gp_EGV__NINE____SIX____THREE____EIGHT____ZERO______FOUR____SIX______ONE__ or gp_EGV__NINE____FIVE____FIVE____SIX____NINE______FOUR____SIX______ONE__ or gp_EGV__NINE____FIVE____SEVEN____ZERO____THREE______FOUR____SIX______ONE__ or gp_EGW__ZERO____SEVEN____FOUR____SIX____ZERO______FOUR____SIX______ONE__ or gp_EGV__NINE____FIVE____SEVEN____SEVEN____TWO______FOUR____SIX______ONE__ or gp_EGV__NINE____FOUR____THREE____EIGHT____NINE______FOUR____SIX______ONE__ or gp_EGW__ONE____THREE____FOUR____FOUR____EIGHT______FOUR____SIX______ONE__ or gp_EGV__NINE____SIX____ZERO____FOUR____SIX______FOUR____SIX______ONE__ or gp_EGW__ONE____ZERO____FOUR____NINE____FOUR______FOUR____SIX______ONE__ or gp_EGW__ONE____ONE____FIVE____FIVE____SEVEN______FOUR____SIX______ONE__.
- 2-oxoglutarate + 4-hydroxybutanoate -> succinate semialdehyde + (R)-2-hydroxyglutarate in the cytosol. RXN-14300, encoded by gp_EGW__ZERO____FOUR____ONE____NINE____SEVEN______FOUR____SIX______ONE__.
- 7-[(3S)-(3-amino-3-carboxypropyl)]-wyosine37 in tRNAPhe + 2-oxoglutarate + oxygen -> 7-(2-hydroxy-3-amino-3-carboxypropyl)-wyosine37 in tRNAPhe + succinate + CO2 in the cytosol. tRNAPhe (7-(3-amino-3-carboxypropyl)wyosine37-C2)-hydroxylase, encoded by gp_EGV__NINE____TWO____ONE____SEVEN____ONE______FOUR____SIX______ONE__.
- (S)-2-hydroxyglutarate + NAD+ <-> 2-oxoglutarate + NADH + H+ in the cytosol. 2-oxoglutarate reductase ((S)-2-hydroxyglutarate-forming), encoded by gp_EGW__ZERO____NINE____TWO____ONE____FIVE______FOUR____SIX______ONE__.
- an N1-methyladenine in DNA + oxygen + 2-oxoglutarate -> an adenine in DNA + CO2 + formaldehyde + succinate in the cytosol. oxidative DNA demethylase, encoded by gp_EGW__ONE____ZERO____SIX____TWO____THREE______FOUR____SIX______ONE__ or gp_EGW__ONE____THREE____EIGHT____NINE____EIGHT______FOUR____SIX______ONE__ or gp_EGV__NINE____THREE____SEVEN____NINE____THREE______FOUR____SIX______ONE__ or gp_EGW__ZERO____ONE____EIGHT____FOUR____SEVEN______FOUR____SIX______ONE__ or gp_EGV__NINE____ONE____SIX____SIX____THREE______FOUR____SIX______ONE__ or gp_EGW__ZERO____NINE____NINE____FIVE____EIGHT______FOUR____SIX______ONE__ or gp_EGW__ONE____ZERO____ZERO____ONE____FOUR______FOUR____SIX______ONE__ or gp_EGV__NINE____THREE____SEVEN____NINE____FOUR______FOUR____SIX______ONE__ or gp_EGV__NINE____TWO____ZERO____ONE____ZERO______FOUR____SIX______ONE__ or gp_EGW__ONE____FOUR____SEVEN____FIVE____ZERO______FOUR____SIX______ONE__.
- S-adenosyl-L-methionine + an adenine in DNA -> S-adenosyl-L-homocysteine + an N6-methyladenine in DNA + H+ in the cytosol. site-specific DNA-methyltransferase (adenine-specific), encoded by gp_EGV__NINE____FIVE____TWO____FOUR____TWO______FOUR____SIX______ONE__.
- an N3-methylcytosine in DNA + 2-oxoglutarate + oxygen -> succinate + a cytosine in DNA + CO2 + formaldehyde + H+ in the cytosol. oxidative DNA demethylase, encoded by gp_EGW__ONE____ZERO____SIX____TWO____THREE______FOUR____SIX______ONE__ or gp_EGW__ONE____THREE____EIGHT____NINE____EIGHT______FOUR____SIX______ONE__ or gp_EGV__NINE____THREE____SEVEN____NINE____THREE______FOUR____SIX______ONE__ or gp_EGW__ZERO____ONE____EIGHT____FOUR____SEVEN______FOUR____SIX______ONE__ or gp_EGV__NINE____ONE____SIX____SIX____THREE______FOUR____SIX______ONE__ or gp_EGW__ZERO____NINE____NINE____FIVE____EIGHT______FOUR____SIX______ONE__ or gp_EGW__ONE____ZERO____ZERO____ONE____FOUR______FOUR____SIX______ONE__ or gp_EGV__NINE____THREE____SEVEN____NINE____FOUR______FOUR____SIX______ONE__ or gp_EGV__NINE____TWO____ZERO____ONE____ZERO______FOUR____SIX______ONE__ or gp_EGW__ONE____FOUR____SEVEN____FIVE____ZERO______FOUR____SIX______ONE__.
- S-adenosyl-L-methionine + a cytosine in DNA -> a 5-methylcytosine in DNA + S-adenosyl-L-homocysteine + H+ in the cytosol. DNA-cytosine methyltransferase, encoded by gp_EGW__ZERO____ZERO____TWO____SEVEN____TWO______FOUR____SIX______ONE__ or gp_EGV__NINE____EIGHT____ZERO____FIVE____FIVE______FOUR____SIX______ONE__ or gp_EGW__ZERO____ONE____ZERO____ZERO____SIX______FOUR____SIX______ONE__ or gp_EGW__ZERO____TWO____ZERO____FIVE____SIX______FOUR____SIX______ONE__ or gp_EGV__NINE____FIVE____EIGHT____THREE____FOUR______FOUR____SIX______ONE__ or gp_EGV__NINE____SIX____TWO____ONE____ONE______FOUR____SIX______ONE__ or gp_EGW__ZERO____SEVEN____TWO____FIVE____ONE______FOUR____SIX______ONE__ or gp_EGV__NINE____SIX____TWO____ONE____ZERO______FOUR____SIX______ONE__ or gp_EGW__ZERO____ZERO____TWO____SEVEN____FOUR______FOUR____SIX______ONE__.
- oxygen + 1-methyl-dAMP + 2-oxoglutarate -> dAMP + formaldehyde + succinate + CO2 in the cytosol. oxidative DNA demethylase, encoded by gp_EGW__ONE____ZERO____SIX____TWO____THREE______FOUR____SIX______ONE__ or gp_EGW__ONE____THREE____EIGHT____NINE____EIGHT______FOUR____SIX______ONE__ or gp_EGV__NINE____THREE____SEVEN____NINE____THREE______FOUR____SIX______ONE__ or gp_EGW__ZERO____ONE____EIGHT____FOUR____SEVEN______FOUR____SIX______ONE__ or gp_EGV__NINE____ONE____SIX____SIX____THREE______FOUR____SIX______ONE__ or gp_EGW__ZERO____NINE____NINE____FIVE____EIGHT______FOUR____SIX______ONE__ or gp_EGW__ONE____ZERO____ZERO____ONE____FOUR______FOUR____SIX______ONE__ or gp_EGV__NINE____THREE____SEVEN____NINE____FOUR______FOUR____SIX______ONE__ or gp_EGV__NINE____TWO____ZERO____ONE____ZERO______FOUR____SIX______ONE__ or gp_EGW__ONE____FOUR____SEVEN____FIVE____ZERO______FOUR____SIX______ONE__.
- 2'-deoxyadenosine + UTP <-> H+ + dAMP + UDP in the cytosol. 2'-deoxyadenosine kinase (UTP), encoded by gp_EGW__ZERO____NINE____NINE____FIVE____SEVEN______FOUR____SIX______ONE__ or gp_EGV__NINE____EIGHT____FIVE____NINE____TWO______FOUR____SIX______ONE__ or gp_EGW__ZERO____ZERO____FIVE____EIGHT____ONE______FOUR____SIX______ONE__.
- a [protein] N6,N6,N6-trimethyl-L-lysine + 2-oxoglutarate + oxygen -> a [protein] N6,N6-dimethyl-L-lysine + succinate + formaldehyde + CO2 + H+ in the cytosol. histone H3K4me/H3K4me2/H3K4me3 demethylase, encoded by gp_EGW__ONE____TWO____THREE____NINE____THREE______FOUR____SIX______ONE__ or gp_EGW__ZERO____NINE____THREE____EIGHT____EIGHT______FOUR____SIX______ONE__ or gp_EGW__ZERO____SEVEN____FOUR____SIX____ONE______FOUR____SIX______ONE__ or gp_EGW__ONE____THREE____EIGHT____ONE____SIX______FOUR____SIX______ONE__ or gp_EGW__ZERO____TWO____THREE____THREE____SIX______FOUR____SIX______ONE__ or gp_EGW__ZERO____TWO____ONE____SIX____ONE______FOUR____SIX______ONE__ or gp_EGW__ONE____TWO____THREE____NINE____FOUR______FOUR____SIX______ONE__.
- 1-methyl-dATP + 2-oxoglutarate + oxygen -> CO2 + dATP + formaldehyde + succinate in the cytosol. oxidative DNA demethylase, encoded by gp_EGW__ONE____ZERO____SIX____TWO____THREE______FOUR____SIX______ONE__ or gp_EGW__ONE____THREE____EIGHT____NINE____EIGHT______FOUR____SIX______ONE__ or gp_EGV__NINE____THREE____SEVEN____NINE____THREE______FOUR____SIX______ONE__ or gp_EGW__ZERO____ONE____EIGHT____FOUR____SEVEN______FOUR____SIX______ONE__ or gp_EGV__NINE____ONE____SIX____SIX____THREE______FOUR____SIX______ONE__ or gp_EGW__ZERO____NINE____NINE____FIVE____EIGHT______FOUR____SIX______ONE__ or gp_EGW__ONE____ZERO____ZERO____ONE____FOUR______FOUR____SIX______ONE__ or gp_EGV__NINE____THREE____SEVEN____NINE____FOUR______FOUR____SIX______ONE__ or gp_EGV__NINE____TWO____ZERO____ONE____ZERO______FOUR____SIX______ONE__ or gp_EGW__ONE____FOUR____SEVEN____FIVE____ZERO______FOUR____SIX______ONE__.
- dATP + 2 H2O -> dAMP + 2 phosphate + 2 H+ in the cytosol. dATP phosphohydrolase, encoded by gp_EGW__ZERO____SEVEN____TWO____EIGHT____TWO______FOUR____SIX______ONE__ or gp_EGV__NINE____NINE____TWO____FIVE____FIVE______FOUR____SIX______ONE__ or gp_EGW__ONE____ONE____SIX____ONE____EIGHT______FOUR____SIX______ONE__ or gp_EGV__NINE____NINE____TWO____FIVE____FOUR______FOUR____SIX______ONE__ or gp_EGW__ZERO____SEVEN____TWO____EIGHT____ONE______FOUR____SIX______ONE__.
- N1-methyladenine + oxygen + 2-oxoglutarate -> formaldehyde + succinate + adenine + CO2 in the cytosol. oxidative DNA demethylase, encoded by gp_EGW__ONE____ZERO____SIX____TWO____THREE______FOUR____SIX______ONE__ or gp_EGW__ONE____THREE____EIGHT____NINE____EIGHT______FOUR____SIX______ONE__ or gp_EGV__NINE____THREE____SEVEN____NINE____THREE______FOUR____SIX______ONE__ or gp_EGW__ZERO____ONE____EIGHT____FOUR____SEVEN______FOUR____SIX______ONE__ or gp_EGV__NINE____ONE____SIX____SIX____THREE______FOUR____SIX______ONE__ or gp_EGW__ZERO____NINE____NINE____FIVE____EIGHT______FOUR____SIX______ONE__ or gp_EGW__ONE____ZERO____ZERO____ONE____FOUR______FOUR____SIX______ONE__ or gp_EGV__NINE____THREE____SEVEN____NINE____FOUR______FOUR____SIX______ONE__ or gp_EGV__NINE____TWO____ZERO____ONE____ZERO______FOUR____SIX______ONE__ or gp_EGW__ONE____FOUR____SEVEN____FIVE____ZERO______FOUR____SIX______ONE__.
- an N1-ethyladenine in DNA + 2-oxoglutarate + oxygen -> an adenine in DNA + acetaldehyde + succinate + CO2 in the cytosol. oxidative DNA demethylase, encoded by gp_EGW__ONE____ZERO____SIX____TWO____THREE______FOUR____SIX______ONE__ or gp_EGW__ONE____THREE____EIGHT____NINE____EIGHT______FOUR____SIX______ONE__ or gp_EGV__NINE____THREE____SEVEN____NINE____THREE______FOUR____SIX______ONE__ or gp_EGW__ZERO____ONE____EIGHT____FOUR____SEVEN______FOUR____SIX______ONE__ or gp_EGV__NINE____ONE____SIX____SIX____THREE______FOUR____SIX______ONE__ or gp_EGW__ZERO____NINE____NINE____FIVE____EIGHT______FOUR____SIX______ONE__ or gp_EGW__ONE____ZERO____ZERO____ONE____FOUR______FOUR____SIX______ONE__ or gp_EGV__NINE____THREE____SEVEN____NINE____FOUR______FOUR____SIX______ONE__ or gp_EGV__NINE____TWO____ZERO____ONE____ZERO______FOUR____SIX______ONE__ or gp_EGW__ONE____FOUR____SEVEN____FIVE____ZERO______FOUR____SIX______ONE__.
- H2O + O-phosphoethanolamine <-> ammonium + phosphate + acetaldehyde in the cytosol. ETHANOLAMINE-PHOSPHATE-PHOSPHO-LYASE-RXN, encoded by gp_EGW__ONE____ZERO____FOUR____FOUR____SEVEN______FOUR____SIX______ONE__ or gp_EGW__ZERO____THREE____ZERO____THREE____EIGHT______FOUR____SIX______ONE__.
- 25-hydroxycholesterol + a reduced [NADPH-hemoprotein reductase] + oxygen -> 7α,25-dihydroxycholesterol + an oxidized [NADPH-hemoprotein reductase] + H2O in the cytosol. RXN-7980, encoded by gp_EGV__NINE____FIVE____EIGHT____ONE____TWO______FOUR____SIX______ONE__ or gp_EGW__ONE____TWO____FIVE____FOUR____EIGHT______FOUR____SIX______ONE__.
- H+ + L-Arginine -> Agmatine + CO2 in the mitochondrion. Arginine decarboxylase, mitochondrial, encoded by gp___ONE____ZERO____ZERO____SEVEN____SEVEN____FOUR____EIGHT____SIX____FIVE__.
- Agmatine + H2O -> Putrescine + Urea in the mitochondrion. Agmatinase (m), encoded by gp___ONE____ZERO____ZERO____SEVEN____FIVE____TWO____ZERO____SIX____SIX__.
- L-Arginine + H2O -> Ornithine + Urea in the mitochondrion. Arginase (m), encoded by gp___ONE____ZERO____ZERO____SEVEN____SIX____ZERO____FOUR____FIVE____NINE__.
- Ornithine + Carbamoyl phosphate -> H+ + L-Citrulline + Phosphate in the mitochondrion. Ornithine carbamoyltransferase, irreversible, encoded by gp___ONE____ZERO____ZERO____SEVEN____SIX____ONE____EIGHT____NINE____ZERO__.
- H2O + Sulfatide galactocerebroside (homo sapiens) -> Galactocerebroside (homo sapiens) + H+ + Sulfate in the compartment l. Arylsulfatase A, encoded by gp___ONE____ZERO____ZERO____SEVEN____FIVE____FOUR____FIVE____SIX____SEVEN__.
- H2O + Galactocerebroside (homo sapiens) -> Ceramide (homo sapiens) + D-Galactose in the compartment l. Galactocerebrosidase, encoded by gp___ONE____ZERO____ZERO____SEVEN____FIVE____ONE____NINE____ZERO____FIVE__.
- Ceramide (homo sapiens) + H2O -> Rtotal c + Sphingosine cytosol in the compartment l. N-acylsphingosine amidohydrolase, encoded by gp___ONE____ZERO____ZERO____SEVEN____SEVEN____ONE____ZERO____SIX____EIGHT__.
- Chondroitin sulfate A (GalNAc4S-GlcA), free chain + H2O <-> Chondroitin sulfate A (GalNAc4S-GlcA), degradation product 1 + H+ + Sulfate in the compartment l. N-acetylgalactosamine-4-sulfatase, lysosomal, encoded by gp___ONE____ZERO____ZERO____SEVEN____FIVE____NINE____SEVEN____NINE____FOUR__.